One subsystem of L_lactis_3A (DriesClose/Validation-PaRMMoSaHN), a genome-scale metabolic model of an organism or community that the file does not name: 31 reactions and 4 genes.

1. NAD+ phosphohydrolase, EC 3.6.1.23, 3.6.1.9, 3.6.1.19
   H2O + NAD → 2 H+ + AMP + Nicotinamide ribonucleotide  (cytosol)
   Genes: EABAIN_01070

2. ATP:2'-deoxy-5-hydroxymethylcytidine-5'-diphosphate phosphotransferase, EC 2.7.4.6
   ATP + 2'-Deoxy-5-hydroxymethylcytidine-5'-diphosphate ⇌ ADP + 2'-Deoxy-5-hydroxymethylcytidine-5'-triphosphate  (cytosol)
   Genes: EABAIN_11480

3. ATP:UDP phosphotransferase, EC 2.7.4.6
   ATP + UDP ⇌ ADP + UTP  (cytosol)
   Genes: EABAIN_11480

4. Uridine triphosphate pyrophosphohydrolase, EC 3.6.1.23, 3.6.1.9, 3.6.1.19
   H2O + UTP → PPi + 2 H+ + UMP  (cytosol)
   Genes: EABAIN_01070

5. FAD nucleotidohydrolase, EC 3.6.1.23, 3.6.1.9, 3.6.1.19
   H2O + FAD → 2 H+ + AMP + FMN  (cytosol)
   Genes: EABAIN_01070

6. UDP-glucose glucophosphohydrolase, EC 3.6.1.23, 3.6.1.9, 3.6.1.19
   H2O + UDP-glucose → 2 H+ + UMP + Glucose-1-phosphate  (cytosol)
   Genes: EABAIN_01070

7. ATP:GDP phosphotransferase, EC 2.7.4.6
   ATP + GDP ⇌ ADP + GTP  (cytosol)
   Genes: EABAIN_11480

8. ATP:nucleoside-diphosphate phosphotransferase, EC 2.7.4.6
   ATP + NDP ⇌ ADP + NTP  (cytosol)
   Genes: EABAIN_11480

9. GTP diphosphohydrolase (diphosphate-forming), EC 3.6.1.23, 3.6.1.9, 3.6.1.19
   H2O + GTP → PPi + 2 H+ + GMP  (cytosol)
   Genes: EABAIN_01070

10. ATP:GMP phosphotransferase, EC 2.7.4.8
   H+ + ATP + GMP ⇌ ADP + GDP  (cytosol)
   Genes: EABAIN_10615

11. 3'-phosphoadenylyl-sulfate sulfohydrolase, EC 3.6.1.23, 3.6.1.9, 3.6.1.19
   H2O + 3-phosphoadenylylsulfate → 2 H+ + Adenosine 3-5-bisphosphate + Sulfate  (cytosol)
   Genes: EABAIN_01070

12. ATP:CDP phosphotransferase, EC 2.7.4.6
   ATP + CDP ⇌ ADP + CTP  (cytosol)
   Genes: EABAIN_11480

13. ATP:IDP phosphotransferase, EC 2.7.4.6
   ATP + IDP ⇌ ADP + ITP  (cytosol)
   Genes: EABAIN_11480

14. Inosine 5'-triphosphate pyrophosphohydrolase, EC 3.6.1.23, 3.6.1.9, 3.6.1.19
   H2O + ITP → PPi + 2 H+ + IMP  (cytosol)
   Genes: EABAIN_01070

15. N6-(1,2-dicarboxyethyl)AMP AMP-lyase (fumarate-forming), EC 4.3.2.2
   Adenylosuccinate ⇌ AMP + Fumarate  (cytosol)
   Genes: EABAIN_08855

16. 1-(5'-Phosphoribosyl)-5-amino-4-(N-succinocarboxamide)-imidazole AMP-lyase, EC 4.3.2.2
   SAICAR ⇌ H+ + Fumarate + AICAR  (cytosol)
   Genes: EABAIN_08855

17. ATP:dADP phosphotransferase, EC 2.7.4.6
   ATP + dADP ⇌ ADP + dATP  (cytosol)
   Genes: EABAIN_11480

18. ATP:dTDP phosphotransferase, EC 2.7.4.6
   ATP + dTDP ⇌ ADP + TTP  (cytosol)
   Genes: EABAIN_11480

19. ATP:dCDP phosphotransferase, EC 2.7.4.6
   ATP + dCDP ⇌ ADP + dCTP  (cytosol)
   Genes: EABAIN_11480

20. ATP:dUDP phosphotransferase, EC 2.7.4.6
   ATP + dUDP ⇌ ADP + dUTP  (cytosol)
   Genes: EABAIN_11480

21. dUTP nucleotidohydrolase, EC 3.6.1.23, 3.6.1.9, 3.6.1.19
   H2O + dUTP → PPi + 2 H+ + dUMP  (cytosol)
   Genes: EABAIN_01070

22. XTP pyrophosphohydrolase, EC 3.6.1.23, 3.6.1.9, 3.6.1.19
   H2O + XTP → PPi + 2 H+ + XMP  (cytosol)
   Genes: EABAIN_01070

23. Deamino-NAD+ nucleotidohydrolase, EC 3.6.1.23, 3.6.1.9, 3.6.1.19
   H2O + Deamido-NAD → 2 H+ + AMP + Nicotinate ribonucleotide  (cytosol)
   Genes: EABAIN_01070

24. Dephospho-CoA nucleotidohydrolase, EC 3.6.1.23, 3.6.1.9, 3.6.1.19
   H2O + Dephospho-CoA → 2 H+ + AMP + Phosphopantetheine  (cytosol)
   Genes: EABAIN_01070

25. ATP:dIDP phosphotransferase, EC 2.7.4.6
   ATP + dIDP ⇌ ADP + dITP  (cytosol)
   Genes: EABAIN_11480

26. 2'-Deoxyinosine-5'-triphosphate pyrophosphohydrolase, EC 3.6.1.23, 3.6.1.9, 3.6.1.19
   H2O + dITP → PPi + 2 H+ + dIMP  (cytosol)
   Genes: EABAIN_01070

27. Dinucleotide nucleotidohydrolase, EC 3.6.1.23, 3.6.1.9, 3.6.1.19
   H2O + Dinucleotide → 2 Mononucleotide  (cytosol)
   Genes: EABAIN_01070

28. inosine triphosphate pyrophosphatase, EC 3.6.1.23, 3.6.1.9, 3.6.1.19
   H2O + 6-Thioinosine-5'-triphosphate → PPi + H+ + 6-Thioinosine 5'-monophosphate  (cytosol)
   Genes: EABAIN_01070

29. 2'-Deoxyguanosine 5'-triphosphate diphosphohydrolase, EC 3.6.1.23, 3.6.1.9, 3.6.1.19
   H2O + dGTP → PPi + 2 H+ + dGMP  (cytosol)
   Genes: EABAIN_01070

30. ATP:(d)GMP phosphotransferase, EC 2.7.4.8
   H+ + ATP + dGMP ⇌ ADP + dGDP  (cytosol)
   Genes: EABAIN_10615

31. ATP:dGDP phosphotransferase, EC 2.7.4.6
   ATP + dGDP ⇌ ADP + dGTP  (cytosol)
   Genes: EABAIN_11480

Genes: EABAIN_01070, EABAIN_11480, EABAIN_10615, EABAIN_08855

Subsystem: dZTP biosynthesis